One subsystem of SRR9275422.asm1 (Gibbons-Lab/2021_microbiome_course_data), a genome-scale metabolic model of an organism or community that the file does not name: 21 reactions.
The model file names no subsystems; reactions are grouped by the subsystem or pathway that their identifiers have in BiGG, VMH, KEGG or MetaCyc, so a group may be only a fragment of its pathway.

1. 1,4-alpha-D-glucan transport via diffusion (extracellular to periplasm) irreversible, EC 2.4.1.161
   1,4-alpha-D-glucan [extracellular space] → 1,4-alpha-D-glucan [periplasm]
   MetaNetX MNXR94694

2. 2 5 diketo D gluconate transport via diffusion  extracellular to periplasm
   2,5-diketo-D-gluconate [extracellular space] ⇌ 2,5-diketo-D-gluconate [periplasm]

3. Ketogluconate transport via diffusion  extracellular to periplasm
   2-Dehydro-D-gluconate [extracellular space] ⇌ 2-Dehydro-D-gluconate [periplasm]
   MetaNetX MNXR94791

4. Protocatechuate outher membrane transport
   3,4-Dihydroxybenzoate [extracellular space] ⇌ 3,4-Dihydroxybenzoate [periplasm]
   MetaNetX MNXR94985

5. 4-Hydroxybenzoate transport (extracellular)
   4-Hydroxybenzoate [extracellular space] ⇌ 4-Hydroxybenzoate [periplasm]
   MetaNetX MNXR95013

6. Benzyl alcohol transport via diffusion (extraorganism to periplasm)
   Benzyl alcohol [periplasm] ⇌ Benzyl alcohol [extracellular space]
   MetaNetX MNXR96361

7. L Carnosine transport via diffusion  extracellular to periplasm
   L-Carnosine [extracellular space] ⇌ L-Carnosine [periplasm]

8. Cellulose export system
   Cellulose (n=4 repeating units) [periplasm] → Cellulose (n=4 repeating units) [extracellular space]

9. Co transport via diffusion (extracellular to periplasm)
   Carbon monoxide [extracellular space] ⇌ Carbon monoxide [periplasm]
   Genes: none (spontaneous)
   MetaNetX MNXR96863

10. Creatine transport via diffusion  extracellular to periplasm
   Creatine cytosol [extracellular space] ⇌ Creatine cytosol [periplasm]

11. Ferric-dicitrate transport via ton system (extracellular)
   Fe(III)dicitrate [extracellular space] + H+ [periplasm] → Fe(III)dicitrate [periplasm] + H+ [cytosol]
   MetaNetX MNXR99509

12. Fe-enterobactin transport via ton system (extracellular)
   Fe-enterobactin [extracellular space] + H+ [periplasm] → Fe-enterobactin [periplasm] + H+ [cytosol]
   MetaNetX MNXR99549

13. Glutarate transport via diffusion  extracellular to periplasm
   Glutarate [extracellular space] ⇌ Glutarate [periplasm]

14. Bicarbonate transport via diffusion (extracellular to periplasm)
   Bicarbonate [extracellular space] ⇌ Bicarbonate [periplasm]
   Rhea 28695, 28696; MetaNetX MNXR100484

15. MaltoseMaltotriose transport via diffusion (extracellular to periplasm) irreversible
   Maltose [extracellular space] → Maltose [periplasm]
   Rhea 33171, 33172; MetaNetX MNXR101364

16. Phenylethanol transport difusion
   Phenylethyl alcohol [extracellular space] ⇌ Phenylethyl alcohol [periplasm]

17. R 3 Hydroxy acid transport diffusion C101  extracellular to periplasm
   3 Hydroxy 4Z decenic acid [periplasm] ⇌ 3 Hydroxy 4Z decenic acid [extracellular space]

18. R 3 Hydroxy acid transport diffusion C141  extracellularperiplasm
   3 hydroxy cis myristol 7 en [periplasm] ⇌ 3 hydroxy cis myristol 7 en [extracellular space]

19. R 3 Hydroxy acid transport diffusion C80  extracellular to periplasm
   3 hydroxyoctanoic acid [periplasm] ⇌ 3 hydroxyoctanoic acid [extracellular space]

20. Salmochelin S4 Fe III transport via ton system extracellular
   H+ [periplasm] + Salmochelin-S4-Fe-III [extracellular space] → H+ [cytosol] + Salmochelin-S4-Fe-III [periplasm]
   MetaNetX MNXR104258

21. Trinitrotoluene transport via diffusion  extracellular to periplasm  irreversible
   2 4 6 Trinitrotoluene [extracellular space] → 2 4 6 Trinitrotoluene [periplasm]

Subsystem: Transport, Outer Membrane